Transport reactions in Homo sapiens (part 10 of 23)
Subsystem of blankName (saracardoso/Metabolic_Models), a genome-scale metabolic model of Homo sapiens. It holds 4034 reactions and 586 genes.

1402. Resistance-Nodulation-Cell Division (Rnd) Tcdb:2.A.60.1.5
   glutathionyl-leukotriene C4 [cytosol] + HCO3- [cytosol] + 10-HETE [extracellular] => 10-HETE [cytosol] + glutathionyl-leukotriene C4 [extracellular] + HCO3- [extracellular]
   Genes: SLCO1B1
   Evidence: PMID 11076396, 14579113
   MetaNetX MNXR106133 Closed in the default model.

1403. Transport of W-Hydroxyl Arachidonic Acid, Active Transport
   10-HETE [cytosol] + ATP [cytosol] + H2O [cytosol] => ADP [cytosol] + H+ [cytosol] + Pi [cytosol] + 10-HETE [extracellular]
   Evidence: PMID 24653705, 9831619, 5555776, 23104810 Closed in the default model.

1404. Resistance-Nodulation-Cell Division (Rnd) Tcdb:2.A.60.1.5
   HCO3- [cytosol] + S-glutathionyl-2-4-dinitrobenzene [cytosol] + 10-HETE [extracellular] => 10-HETE [cytosol] + HCO3- [extracellular] + S-glutathionyl-2-4-dinitrobenzene [extracellular]
   Genes: SLCO1B1
   Evidence: PMID 11076396, 14579113
   MetaNetX MNXR106134 Closed in the default model.

1405. Transport of W-Hydroxyl Arachidonic Acid, Diffusion
   10-HETE [cytosol] => 10-HETE [extracellular] Closed in the default model.

1406. Resistance-Nodulation-Cell Division (Rnd) Tcdb:2.A.60.1.5
   HCO3- [cytosol] + S-glutathionyl-ethacrynic acid [cytosol] + 10-HETE [extracellular] => 10-HETE [cytosol] + HCO3- [extracellular] + S-glutathionyl-ethacrynic acid [extracellular]
   Genes: SLCO1B1
   Evidence: PMID 11076396, 14579113
   MetaNetX MNXR106135 Closed in the default model.

1407. Resistance-Nodulation-Cell Division (Rnd) Tcdb:2.A.60.1.2
   GSH [cytosol] + HCO3- [cytosol] + 10-HETE [extracellular] => 10-HETE [cytosol] + GSH [extracellular] + HCO3- [extracellular]
   Genes: SLCO2A1
   Evidence: PMID 11076394, 11076396, 14579113
   MetaNetX MNXR106212 Closed in the default model.

1408. Organic Anion Transporter 5 Utilized Transport
   10-HETE [extracellular] => 10-HETE [cytosol]
   Genes: SLC22A10
   Evidence: PMID 11023036, 12739169, 12856180, 12883891, 1554704, 18021224, 4553030, 793184, 8725559, 8781017
   MetaNetX MNXR106235 Closed in the default model.

1409. MAR06135
   dehydroepiandrosterone sulfate [extracellular] + HCO3- [cytosol] + S-glutathionyl-ethacrynic acid [cytosol] => dehydroepiandrosterone sulfate [cytosol] + HCO3- [extracellular] + S-glutathionyl-ethacrynic acid [extracellular]
   Genes: SLCO1B1
   Evidence: PMID 14579113, 11076396
   MetaNetX MNXR106126 Closed in the default model.

1410. MAR06249
   dehydroepiandrosterone sulfate [extracellular] => dehydroepiandrosterone sulfate [cytosol]
   Genes: ABCC11 or SLCO2B1
   Evidence: PMID 12883891, 12856180, 11023036, 1554704, 18021224, 4553030, 793184, 8725559, 8781017, 12739169
   MetaNetX MNXR97397 Closed in the default model.

1411. MAR08847
   dehydroepiandrosterone sulfate [extracellular] + HCO3- [cytosol] => dehydroepiandrosterone sulfate [cytosol] + HCO3- [extracellular]
   Genes: SLCO1A2 or SLCO1B3 or SLCO1B1 or SLCO2B1
   MetaNetX MNXR97398 Closed in the default model.

1412. MAR06131
   estrone 3-sulfate [extracellular] + HCO3- [cytosol] + S-glutathionyl-2-4-dinitrobenzene [cytosol] => estrone 3-sulfate [cytosol] + HCO3- [extracellular] + S-glutathionyl-2-4-dinitrobenzene [extracellular]
   Genes: SLCO1B1
   Evidence: PMID 14579113, 11076396
   MetaNetX MNXR106122 Closed in the default model.

1413. MAR06248
   estrone 3-sulfate [extracellular] => estrone 3-sulfate [cytosol]
   Genes: SLCO2B1
   Evidence: PMID 12883891, 12856180, 11023036, 1554704, 18021224, 4553030, 793184, 8725559, 8781017, 12739169
   MetaNetX MNXR106234 Closed in the default model.

1414. MAR07946
   estrone 3-sulfate [extracellular] + 2 Na+ [extracellular] => estrone 3-sulfate [cytosol] + 2 Na+ [cytosol]
   Genes: SLC10A1 or SLC10A2
   MetaNetX MNXR97964 Closed in the default model.

1415. Estrone-Sulphate Transport by ABCa8
   ATP [cytosol] + estrone 3-sulfate [extracellular] + H2O [cytosol] => ADP [cytosol] + estrone 3-sulfate [cytosol] + H+ [cytosol] + Pi [cytosol]
   Genes: ABCA8
   Rhea 65957, 65956 Closed in the default model.

1416. MAR04868
   malate [cytosol] + sulfite [mitochondria] => malate [mitochondria] + sulfite [cytosol]
   Genes: SLC25A10
   Evidence: PMID 14598172, 10585886, 4424886, 4441366, 5099217, 8329439
   MetaNetX MNXR101348 Closed in the default model.

1417. MAR06522
   malate [cytosol] + thiosulfate [mitochondria] => malate [mitochondria] + thiosulfate [cytosol]
   Genes: SLC25A10
   MetaNetX MNXR101357 Closed in the default model.

1418. Transport Reaction for Malate
   malate [peroxisome] <=> malate [cytosol]
   Evidence: PMID 17173541
   MetaNetX MNXR101367

1419. Transport of L-Malate
   malate [extracellular] <=> malate [cytosol]
   MetaNetX MNXR101367

1420. Transport of L-2-Aminoadipate
   L-2-aminoadipate [extracellular] <=> L-2-aminoadipate [cytosol]

1421. MAR05292
   acetate [cytosol] <=> acetate [mitochondria]
   Genes: SLC16A12 or SLC16A9 or SLC16A13
   Evidence: PMID 11004451, 911815
   Rhea 27817, 27814; MetaNetX MNXR95429

1422. MAR08496
   acetate [cytosol] <=> acetate [Golgi apparatus]
   Genes: SLC16A12 or SLC16A9 or SLC16A13
   Rhea 27817, 27814; MetaNetX MNXR95431

1423. Acetate Mitochondrial Transport via Proton Symport, EC 2.1.1.4
   acetate [cytosol] + H+ [cytosol] => acetate [mitochondria] + H+ [mitochondria]
   Evidence: PMID 10198029, 15755952
   MetaNetX MNXR95429 Closed in the default model.

1424. MAR06052
   (R)-3-hydroxybutanoate [cytosol] + butyrate [extracellular] => (R)-3-hydroxybutanoate [extracellular] + butyrate [cytosol]
   Genes: SLC16A8 or SLC16A6 or SLC16A7 or SLC16A3 or SLC16A1 or SLC16A4 or SLC16A5
   Evidence: PMID 12739169
   MetaNetX MNXR106033 Closed in the default model.

1425. Butyrate Transport by Smct1
   butyrate [extracellular] + Na+ [extracellular] => butyrate [cytosol] + Na+ [cytosol]
   Genes: SLC5A8 Closed in the default model.

1426. Butyrate Transport via Proton Symport, Reversible
   butyrate [extracellular] + H+ [extracellular] => butyrate [cytosol] + H+ [cytosol]
   Genes: SLC16A1
   Evidence: PMID 10510291, 11827462, 12739169, 7835905, 8476015, 9508842, 9649795, 9824713
   MetaNetX MNXR96353 Closed in the default model.

1427. MAR04977
   acetoacetate [cytosol] + H+ [cytosol] => acetoacetate [mitochondria] + H+ [mitochondria]
   Genes: SLC16A1
   Evidence: PMID 12739169, 18305372
   MetaNetX MNXR95207 Closed in the default model.

1428. Acetoacetate Intracellular Transport Unknown Mechanism, EC 2.3.1.16
   acetoacetate [cytosol] <=> acetoacetate [peroxisome]
   Rhea 29754, 29751; MetaNetX MNXR95208

1429. MAR05016
   (R)-3-hydroxybutanoate [cytosol] + H+ [cytosol] => (R)-3-hydroxybutanoate [mitochondria] + H+ [mitochondria]
   Genes: SLC16A1
   Evidence: PMID 12739169, 18305372
   MetaNetX MNXR96249 Closed in the default model.

1430. MAR05015
   (R)-3-hydroxybutanoate [mitochondria] + H+ [inner mitochondria] => (R)-3-hydroxybutanoate [cytosol] + H+ [mitochondria]
   MetaNetX MNXR96249

1431. MAR05442
   ATP [cytosol] + GSH [cytosol] + H2O [cytosol] => ADP [cytosol] + GSH [extracellular] + H+ [cytosol] + Pi [cytosol]
   Genes: ABCC5
   Rhea 29788, 29787; MetaNetX MNXR100447

1432. MAR06231
   GSH [cytosol] + HCO3- [cytosol] + prostaglandin D2 [extracellular] => GSH [extracellular] + HCO3- [extracellular] + prostaglandin D2 [cytosol]
   Genes: SLCO2A1
   Evidence: PMID 11076394, 11076396, 14579113
   MetaNetX MNXR106223 Closed in the default model.

1433. MAR06236
   GSH [cytosol] + HCO3- [cytosol] + prostaglandin F2alpha [extracellular] => GSH [extracellular] + HCO3- [extracellular] + prostaglandin F2alpha [cytosol]
   Genes: SLCO2A1
   Evidence: PMID 11076394, 11076396, 14579113
   MetaNetX MNXR106228 Closed in the default model.

1434. MAR04940
   GSH [cytosol] + Pi [mitochondria] => GSH [mitochondria] + Pi [cytosol]
   Genes: SLC25A10
   Evidence: PMID 15845418, 16600197, 9639574
   MetaNetX MNXR105402 Closed in the default model.

1435. MAR09014
   GSH [cytosol] => GSH [peroxisome]

1436. MAR01035
   GSH [cytosol] <=> GSH [endoplasmic reticulum]
   MetaNetX MNXR100449

1437. Utilized Transport, EC 1.8.1.9
   GSH [cytosol] => GSH [extracellular]
   Evidence: PMID 15845416
   MetaNetX MNXR100449 Closed in the default model.

1438. MAR08660
   cholate [extracellular] + 2 Na+ [extracellular] => cholate [cytosol] + 2 Na+ [cytosol]
   Genes: SLC10A1 or SLC10A2
   MetaNetX MNXR96696 Closed in the default model.

1439. MAR01666, EC 6.2.1.7
   cholate [mitochondria] => cholate [cytosol]
   Genes: SLC27A5 or SLC27A2
   Evidence: PMID 12543708
   MetaNetX MNXR125298

1440. MAR01679
   5beta-cholestane-3alpha,7alpha-diol [cytosol] => 5beta-cholestane-3alpha,7alpha-diol [mitochondria]
   Evidence: PMID 12543708
   MetaNetX MNXR105426, MNXR125301 Closed in the default model.

1441. MAR01694, EC 2.3.1.176, 2.3.1.16
   3alpha,7alpha-dihydroxy-5beta-cholestanate [cytosol] => 3alpha,7alpha-dihydroxy-5beta-cholestanate [mitochondria]
   Genes: ACAA1 or HADHB or MYO5B or ACAA2
   Evidence: PMID 12543708
   MetaNetX MNXR125300 Closed in the default model.

1442. Lipid, Flip-Flop Intracellular Transport, EC 4.1.1.34
   3alpha,7alpha-dihydroxy-5beta-cholestanate [mitochondria] => 3alpha,7alpha-dihydroxy-5beta-cholestanate [peroxisome]
   Evidence: PMID 12840657
   MetaNetX MNXR97377 Closed in the default model.

1443. MAR01695
   3alpha,7alpha-dihydroxy-5beta-cholestanate [cytosol] => 3alpha,7alpha-dihydroxy-5beta-cholestanate [endoplasmic reticulum]
   Evidence: PMID 12543708
   MetaNetX MNXR97377 Closed in the default model.

1444. MAR01696
   3alpha,7alpha-dihydroxy-5beta-cholestanate [cytosol] + ATP [cytosol] + H2O [cytosol] => 3alpha,7alpha-dihydroxy-5beta-cholestanate [peroxisome] + ADP [cytosol] + H+ [cytosol] + Pi [cytosol]
   Genes: ABCD3
   Evidence: PMID 17173541
   MetaNetX MNXR106327 Closed in the default model.

1445. MAR01701
   25(R)DHCA-CoA [cytosol] <=> 25(R)DHCA-CoA [peroxisome]
   Evidence: PMID 12543708
   MetaNetX MNXR105428, MNXR125299

1446. MAR01702
   25(R)DHCA-CoA [endoplasmic reticulum] + 2 ATP [endoplasmic reticulum] + 2 H2O [endoplasmic reticulum] => 25(R)DHCA-CoA [peroxisome] + 2 ADP [endoplasmic reticulum] + 2 H+ [endoplasmic reticulum] + 2 Pi [endoplasmic reticulum]
   Evidence: PMID 12543708, 17034878
   MetaNetX MNXR105423 Closed in the default model.

1447. MAR01717
   chenodeoxycholoyl-CoA [cytosol] <=> chenodeoxycholoyl-CoA [peroxisome]
   Evidence: PMID 10884298, 6469982
   MetaNetX MNXR105425

1448. MAR01725
   chenodeoxycholoyl-CoA [cytosol] => chenodeoxycholoyl-CoA [endoplasmic reticulum]
   Evidence: PMID 10884298, 6469982
   MetaNetX MNXR105425 Closed in the default model.

1449. MAR01744
   5beta-cholestan-3alpha,7alpha,12alpha,24(S)-tetrol [cytosol] => 5beta-cholestan-3alpha,7alpha,12alpha,24(S)-tetrol [mitochondria]
   Evidence: PMID 12543708
   MetaNetX MNXR125307 Closed in the default model.

1450. MAR01745
   5beta-cholestan-3alpha,7alpha,24(S)-triol [cytosol] => 5beta-cholestan-3alpha,7alpha,24(S)-triol [mitochondria]
   Evidence: PMID 12543708
   MetaNetX MNXR125302 Closed in the default model.

1451. MAR01752
   tetraHCA [mitochondria] => tetraHCA [cytosol]
   Evidence: PMID 12543708
   MetaNetX MNXR125303 Closed in the default model.

1452. MAR01753
   3,7,24THCA [mitochondria] => 3,7,24THCA [cytosol]
   Evidence: PMID 12543708
   MetaNetX MNXR125308 Closed in the default model.

1453. MAR01758
   25(R)TetraHCA-CoA [cytosol] => 25(R)TetraHCA-CoA [peroxisome]
   Evidence: PMID 12543708
   MetaNetX MNXR125305 Closed in the default model.

1454. MAR01759
   3,7,24THCA-CoA [cytosol] => 3,7,24THCA-CoA [peroxisome]
   Evidence: PMID 12543708
   MetaNetX MNXR125304 Closed in the default model.

1455. MAR01764
   27-hydroxycholesterol [cytosol] => 27-hydroxycholesterol [mitochondria] Closed in the default model.

1456. MAR01772
   5beta-cholestane-3alpha,7alpha,12alpha,26-tetrol [cytosol] => 5beta-cholestane-3alpha,7alpha,12alpha,26-tetrol [mitochondria]
   Evidence: PMID 12543708
   MetaNetX MNXR125311 Closed in the default model.

1457. MAR01774
   5beta-cholestane-3alpha,7alpha,26-triol [cytosol] => 5beta-cholestane-3alpha,7alpha,26-triol [mitochondria]
   Evidence: PMID 12543708
   MetaNetX MNXR105426, MNXR125310 Closed in the default model.

1458. MAR01854
   chenodiol [cytosol] => chenodiol [endoplasmic reticulum]
   Evidence: PMID 15975683
   MetaNetX MNXR105415 Closed in the default model.

1459. MAR01857
   2 ATP [peroxisome] + 2 H2O [peroxisome] + taurocholate [peroxisome] => 2 ADP [peroxisome] + 2 H+ [peroxisome] + 2 Pi [peroxisome] + taurocholate [extracellular]
   Evidence: PMID 12663868, 14716480, 15209530, 15297262, 1599411, 17416343, 9068608
   MetaNetX MNXR104744 Closed in the default model.

1460. MAR01855
   Na+ [extracellular] + taurocholate [extracellular] => Na+ [cytosol] + taurocholate [cytosol]
   Genes: SLC10A1
   Evidence: PMID 6469982 Closed in the default model.

1461. Bile Acid Transport by ABCa8
   ATP [cytosol] + H2O [cytosol] + taurocholate [extracellular] => ADP [cytosol] + H+ [cytosol] + Pi [cytosol] + taurocholate [cytosol]
   Genes: ABCA8
   Rhea 65965, 65964 Closed in the default model.

1462. MAR01861
   2 ATP [peroxisome] + 2 H2O [peroxisome] + taurochenodeoxycholate [peroxisome] => 2 ADP [peroxisome] + 2 H+ [peroxisome] + 2 Pi [peroxisome] + taurochenodeoxycholate [extracellular]
   Evidence: PMID 15297262, 17416343
   MetaNetX MNXR105431 Closed in the default model.

1463. Bile Acid Intracellular Transport, EC 4.2.1.17
   taurochenodeoxycholate [extracellular] <=> taurochenodeoxycholate [cytosol]
   MetaNetX MNXR104750

1464. MAR04271, EC 1.6.1.1, 1.6.1.2
   NADH [mitochondria] + NADP+ [mitochondria] + H+ [inner mitochondria] => H+ [mitochondria] + NAD+ [mitochondria] + NADPH [mitochondria]
   Genes: NNT
   Evidence: PMID 10216162, 12223207
   Rhea 47994, 47992; KEGG R00112; MetaNetX MNXR101898, MNXR104804 Closed in the default model.

1465. MAR00004
   1-acylglycerol-chylomicron pool [extracellular] => 1-acylglycerol-chylomicron pool [cytosol]

1466. MAR00015
   NEFA blood pool in => 0.0048 (10Z)-heptadecenoic acid + 0.0016 (11Z,14Z)-eicosadienoic acid + 0.0016 (11Z,14Z,17Z)-eicosatrienoic acid + 0.0001 (13Z)-eicosenoic acid + 0.0001 (13Z)-octadecenoic acid + 0.0001 (13Z,16Z)-docosadienoic acid + 0.0001 (4Z,7Z,10Z,13Z,16Z)-DPA + 0.0001 (6Z,9Z)-octadecadienoic acid + 0.0001 (6Z,9Z,12Z,15Z,18Z)-TPA + 0.0001 (6Z,9Z,12Z,15Z,18Z,21Z)-THA + 0.0001 (7Z)-octadecenoic acid + 0.0001 (7Z)-tetradecenoic acid + 0.0001 (9E)-tetradecenoic acid + 0.0001 (9Z,12Z,15Z,18Z)-TTA + 0.0001 (9Z,12Z,15Z,18Z,21Z)-TPA + 0.0001 10,13,16,19-docosatetraenoic acid + 0.0001 10,13,16-docosatriynoic acid + 0.0001 12,15,18,21-tetracosatetraenoic acid + 0.0001 13,16,19-docosatrienoic acid + 0.0001 7-palmitoleic acid + 0.0001 8,11-eicosadienoic acid + 0.0001 9-eicosenoic acid + 0.0001 9-heptadecylenic acid + 0.0017 adrenic acid + 0.0137 arachidonate + 0.0007 behenic acid + 0.0005 cerotic acid + 0.0001 cis-cetoleic acid + 0.0002 cis-erucic acid + 0.0001 cis-gondoic acid + 0.0001 cis-vaccenic acid + 0.0046 DHA + 0.0025 dihomo-gamma-linolenate + 0.0019 DPA + 0.0011 eicosanoate + 0.0001 elaidate + 0.002 EPA + 0.0048 gamma-linolenate + 0.0001 henicosanoic acid + 0.0034 lauric acid + 0.0012 lignocerate + 0.071 linoleate + 0.0005 linolenate + 0.0056 margaric acid + 0.0005 mead acid + 0.0283 myristic acid + 0.0003 nervonic acid + 0.0001 nonadecylic acid + 0.3746 oleate + 0.0001 omega-3-arachidonic acid + 0.2949 palmitate + 0.0686 palmitolate + 0.003 pentadecylic acid + 0.0001 physeteric acid + 0.1031 stearate + 0.0001 stearidonic acid + 0.0002 tricosanoic acid + 0.0001 tridecylic acid + 0.0001 ximenic acid  (extracellular) Closed in the default model.

1467. MAR00240
   (10Z)-heptadecenoic acid [extracellular] => (10Z)-heptadecenoic acid [cytosol]
   Genes: SLC27A6 or FABP3 or SLC27A1 or CD36 or SLC27A3 or FABP2 or FABP1 or FABP7 or FABP5 or SLC27A4 or FABP6 or FABP4 or FABP12 or FABP9 Closed in the default model.

1468. MAR00243
   (10Z)-heptadecenoic acid [cytosol] + ATP [cytosol] + H2O [cytosol] => (10Z)-heptadecenoic acid [extracellular] + ADP [cytosol] + H+ [cytosol] + Pi [cytosol]
   Genes: ABCA1

1469. MAR00428
   (11Z,14Z)-eicosadienoic acid [extracellular] => (11Z,14Z)-eicosadienoic acid [cytosol]
   Genes: SLC27A6 or FABP3 or SLC27A1 or CD36 or SLC27A3 or FABP2 or FABP1 or FABP7 or FABP5 or SLC27A4 or FABP6 or FABP4 or FABP12 or FABP9 Closed in the default model.

1470. MAR00431
   (11Z,14Z)-eicosadienoic acid [cytosol] + ATP [cytosol] + H2O [cytosol] => (11Z,14Z)-eicosadienoic acid [extracellular] + ADP [cytosol] + H+ [cytosol] + Pi [cytosol]
   Genes: ABCA1 Closed in the default model.

1471. MAR00380
   (11Z,14Z,17Z)-eicosatrienoic acid [extracellular] => (11Z,14Z,17Z)-eicosatrienoic acid [cytosol]
   Genes: SLC27A6 or FABP3 or SLC27A1 or CD36 or SLC27A3 or FABP2 or FABP1 or FABP7 or FABP5 or SLC27A4 or FABP6 or FABP4 or FABP12 or FABP9 Closed in the default model.

1472. MAR00383
   (11Z,14Z,17Z)-eicosatrienoic acid [cytosol] + ATP [cytosol] + H2O [cytosol] => (11Z,14Z,17Z)-eicosatrienoic acid [extracellular] + ADP [cytosol] + H+ [cytosol] + Pi [cytosol]
   Genes: ABCA1

1473. MAR00288
   (13Z)-eicosenoic acid [extracellular] => (13Z)-eicosenoic acid [cytosol]
   Genes: SLC27A6 or FABP3 or SLC27A1 or CD36 or SLC27A3 or FABP2 or FABP1 or FABP7 or FABP5 or SLC27A4 or FABP6 or FABP4 or FABP12 or FABP9

1474. MAR00291
   (13Z)-eicosenoic acid [cytosol] + ATP [cytosol] + H2O [cytosol] => (13Z)-eicosenoic acid [extracellular] + ADP [cytosol] + H+ [cytosol] + Pi [cytosol]
   Genes: ABCA1 Closed in the default model.

1475. MAR00254
   (13Z)-octadecenoic acid [extracellular] => (13Z)-octadecenoic acid [cytosol]
   Genes: SLC27A6 or FABP3 or SLC27A1 or CD36 or SLC27A3 or FABP2 or FABP1 or FABP7 or FABP5 or SLC27A4 or FABP6 or FABP4 or FABP12 or FABP9 Closed in the default model.

1476. MAR00257
   (13Z)-octadecenoic acid [cytosol] + ATP [cytosol] + H2O [cytosol] => (13Z)-octadecenoic acid [extracellular] + ADP [cytosol] + H+ [cytosol] + Pi [cytosol]
   Genes: ABCA1 Closed in the default model.

1477. MAR00432
   (13Z,16Z)-docosadienoic acid [extracellular] => (13Z,16Z)-docosadienoic acid [cytosol]
   Genes: SLC27A6 or FABP3 or SLC27A1 or CD36 or SLC27A3 or FABP2 or FABP1 or FABP7 or FABP5 or SLC27A4 or FABP6 or FABP4 or FABP12 or FABP9 Closed in the default model.

1478. MAR00435
   (13Z,16Z)-docosadienoic acid [cytosol] + ATP [cytosol] + H2O [cytosol] => (13Z,16Z)-docosadienoic acid [extracellular] + ADP [cytosol] + H+ [cytosol] + Pi [cytosol]
   Genes: ABCA1

1479. MAR00424
   (4Z,7Z,10Z,13Z,16Z)-DPA [extracellular] => (4Z,7Z,10Z,13Z,16Z)-DPA [cytosol]
   Genes: SLC27A6 or FABP3 or SLC27A1 or CD36 or SLC27A3 or FABP2 or FABP1 or FABP7 or FABP5 or SLC27A4 or FABP6 or FABP4 or FABP12 or FABP9 Closed in the default model.

1480. MAR00427
   (4Z,7Z,10Z,13Z,16Z)-DPA [cytosol] + ATP [cytosol] + H2O [cytosol] => (4Z,7Z,10Z,13Z,16Z)-DPA [extracellular] + ADP [cytosol] + H+ [cytosol] + Pi [cytosol]
   Genes: ABCA1 Closed in the default model.

1481. MAR00274
   (6Z,9Z)-octadecadienoic acid [extracellular] => (6Z,9Z)-octadecadienoic acid [cytosol]
   Genes: SLC27A6 or FABP3 or SLC27A1 or CD36 or SLC27A3 or FABP2 or FABP1 or FABP7 or FABP5 or SLC27A4 or FABP6 or FABP4 or FABP12 or FABP9 Closed in the default model.

1482. MAR00277
   (6Z,9Z)-octadecadienoic acid [cytosol] + ATP [cytosol] + H2O [cytosol] => (6Z,9Z)-octadecadienoic acid [extracellular] + ADP [cytosol] + H+ [cytosol] + Pi [cytosol]
   Genes: ABCA1 Closed in the default model.

1483. MAR00420
   (6Z,9Z,12Z,15Z,18Z)-TPA [extracellular] => (6Z,9Z,12Z,15Z,18Z)-TPA [cytosol]
   Genes: SLC27A6 or FABP3 or SLC27A1 or CD36 or SLC27A3 or FABP2 or FABP1 or FABP7 or FABP5 or SLC27A4 or FABP6 or FABP4 or FABP12 or FABP9 Closed in the default model.

1484. MAR00423
   (6Z,9Z,12Z,15Z,18Z)-TPA [cytosol] + ATP [cytosol] + H2O [cytosol] => (6Z,9Z,12Z,15Z,18Z)-TPA [extracellular] + ADP [cytosol] + H+ [cytosol] + Pi [cytosol]
   Genes: ABCA1 Closed in the default model.

1485. MAR00372
   (6Z,9Z,12Z,15Z,18Z,21Z)-THA [extracellular] => (6Z,9Z,12Z,15Z,18Z,21Z)-THA [cytosol]
   Genes: SLC27A6 or FABP3 or SLC27A1 or CD36 or SLC27A3 or FABP2 or FABP1 or FABP7 or FABP5 or SLC27A4 or FABP6 or FABP4 or FABP12 or FABP9 Closed in the default model.

1486. MAR00375
   (6Z,9Z,12Z,15Z,18Z,21Z)-THA [cytosol] + ATP [cytosol] + H2O [cytosol] => (6Z,9Z,12Z,15Z,18Z,21Z)-THA [extracellular] + ADP [cytosol] + H+ [cytosol] + Pi [cytosol]
   Genes: ABCA1 Closed in the default model.

1487. MAR00270
   (7Z)-octadecenoic acid [extracellular] => (7Z)-octadecenoic acid [cytosol]
   Genes: SLC27A6 or FABP3 or SLC27A1 or CD36 or SLC27A3 or FABP2 or FABP1 or FABP7 or FABP5 or SLC27A4 or FABP6 or FABP4 or FABP12 or FABP9 Closed in the default model.

1488. MAR00273
   (7Z)-octadecenoic acid [cytosol] + ATP [cytosol] + H2O [cytosol] => (7Z)-octadecenoic acid [extracellular] + ADP [cytosol] + H+ [cytosol] + Pi [cytosol]
   Genes: ABCA1 Closed in the default model.

1489. MAR00203
   (7Z)-tetradecenoic acid [extracellular] => (7Z)-tetradecenoic acid [cytosol]
   Genes: SLC27A6 or FABP3 or SLC27A1 or CD36 or SLC27A3 or FABP2 or FABP1 or FABP7 or FABP5 or SLC27A4 or FABP6 or FABP4 or FABP12 or FABP9 Closed in the default model.

1490. MAR00207
   (7Z)-tetradecenoic acid [cytosol] + ATP [cytosol] + H2O [cytosol] => (7Z)-tetradecenoic acid [extracellular] + ADP [cytosol] + H+ [cytosol] + Pi [cytosol]
   Genes: ABCA1 Closed in the default model.

1491. MAR00199
   (9E)-tetradecenoic acid [extracellular] => (9E)-tetradecenoic acid [cytosol]
   Genes: SLC27A6 or FABP3 or SLC27A1 or CD36 or SLC27A3 or FABP2 or FABP1 or FABP7 or FABP5 or SLC27A4 or FABP6 or FABP4 or FABP12 or FABP9 Closed in the default model.

1492. MAR00202
   (9E)-tetradecenoic acid [cytosol] + ATP [cytosol] + H2O [cytosol] => (9E)-tetradecenoic acid [extracellular] + ADP [cytosol] + H+ [cytosol] + Pi [cytosol]
   Genes: ABCA1 Closed in the default model.

1493. MAR00416
   (9Z,12Z,15Z,18Z)-TTA [extracellular] => (9Z,12Z,15Z,18Z)-TTA [cytosol]
   Genes: SLC27A6 or FABP3 or SLC27A1 or CD36 or SLC27A3 or FABP2 or FABP1 or FABP7 or FABP5 or SLC27A4 or FABP6 or FABP4 or FABP12 or FABP9

1494. MAR00419
   (9Z,12Z,15Z,18Z)-TTA [cytosol] + ATP [cytosol] + H2O [cytosol] => (9Z,12Z,15Z,18Z)-TTA [extracellular] + ADP [cytosol] + H+ [cytosol] + Pi [cytosol]
   Genes: ABCA1 Closed in the default model.

1495. MAR00368
   (9Z,12Z,15Z,18Z,21Z)-TPA [extracellular] => (9Z,12Z,15Z,18Z,21Z)-TPA [cytosol]
   Genes: SLC27A6 or FABP3 or SLC27A1 or CD36 or SLC27A3 or FABP2 or FABP1 or FABP7 or FABP5 or SLC27A4 or FABP6 or FABP4 or FABP12 or FABP9

1496. MAR00371
   (9Z,12Z,15Z,18Z,21Z)-TPA [cytosol] + ATP [cytosol] + H2O [cytosol] => (9Z,12Z,15Z,18Z,21Z)-TPA [extracellular] + ADP [cytosol] + H+ [cytosol] + Pi [cytosol]
   Genes: ABCA1 Closed in the default model.

1497. MAR00388
   10,13,16,19-docosatetraenoic acid [extracellular] => 10,13,16,19-docosatetraenoic acid [cytosol]
   Genes: SLC27A6 or FABP3 or SLC27A1 or CD36 or SLC27A3 or FABP2 or FABP1 or FABP7 or FABP5 or SLC27A4 or FABP6 or FABP4 or FABP12 or FABP9 Closed in the default model.

1498. MAR00391
   10,13,16,19-docosatetraenoic acid [cytosol] + ATP [cytosol] + H2O [cytosol] => 10,13,16,19-docosatetraenoic acid [extracellular] + ADP [cytosol] + H+ [cytosol] + Pi [cytosol]
   Genes: ABCA1 Closed in the default model.

1499. MAR00436
   10,13,16-docosatriynoic acid [extracellular] => 10,13,16-docosatriynoic acid [cytosol]
   Genes: SLC27A6 or FABP3 or SLC27A1 or CD36 or SLC27A3 or FABP2 or FABP1 or FABP7 or FABP5 or SLC27A4 or FABP6 or FABP4 or FABP12 or FABP9 Closed in the default model.

1500. MAR00439
   10,13,16-docosatriynoic acid [cytosol] + ATP [cytosol] + H2O [cytosol] => 10,13,16-docosatriynoic acid [extracellular] + ADP [cytosol] + H+ [cytosol] + Pi [cytosol]
   Genes: ABCA1

1501. MAR00392
   12,15,18,21-tetracosatetraenoic acid [extracellular] => 12,15,18,21-tetracosatetraenoic acid [cytosol]
   Genes: SLC27A6 or FABP3 or SLC27A1 or CD36 or SLC27A3 or FABP2 or FABP1 or FABP7 or FABP5 or SLC27A4 or FABP6 or FABP4 or FABP12 or FABP9 Closed in the default model.

1502. MAR00395
   12,15,18,21-tetracosatetraenoic acid [cytosol] + ATP [cytosol] + H2O [cytosol] => 12,15,18,21-tetracosatetraenoic acid [extracellular] + ADP [cytosol] + H+ [cytosol] + Pi [cytosol]
   Genes: ABCA1

1503. MAR00384
   13,16,19-docosatrienoic acid [extracellular] => 13,16,19-docosatrienoic acid [cytosol]
   Genes: SLC27A6 or FABP3 or SLC27A1 or CD36 or SLC27A3 or FABP2 or FABP1 or FABP7 or FABP5 or SLC27A4 or FABP6 or FABP4 or FABP12 or FABP9 Closed in the default model.

1504. MAR00387
   13,16,19-docosatrienoic acid [cytosol] + ATP [cytosol] + H2O [cytosol] => 13,16,19-docosatrienoic acid [extracellular] + ADP [cytosol] + H+ [cytosol] + Pi [cytosol]
   Genes: ABCA1

1505. MAR00232
   7-palmitoleic acid [extracellular] => 7-palmitoleic acid [cytosol]
   Genes: SLC27A6 or FABP3 or SLC27A1 or CD36 or SLC27A3 or FABP2 or FABP1 or FABP7 or FABP5 or SLC27A4 or FABP6 or FABP4 or FABP12 or FABP9 Closed in the default model.

1506. MAR00235
   7-palmitoleic acid [cytosol] + ATP [cytosol] + H2O [cytosol] => 7-palmitoleic acid [extracellular] + ADP [cytosol] + H+ [cytosol] + Pi [cytosol]
   Genes: ABCA1 Closed in the default model.

1507. MAR00300
   8,11-eicosadienoic acid [extracellular] => 8,11-eicosadienoic acid [cytosol]
   Genes: SLC27A6 or FABP3 or SLC27A1 or CD36 or SLC27A3 or FABP2 or FABP1 or FABP7 or FABP5 or SLC27A4 or FABP6 or FABP4 or FABP12 or FABP9 Closed in the default model.

1508. MAR00303
   8,11-eicosadienoic acid [cytosol] + ATP [cytosol] + H2O [cytosol] => 8,11-eicosadienoic acid [extracellular] + ADP [cytosol] + H+ [cytosol] + Pi [cytosol]
   Genes: ABCA1 Closed in the default model.

1509. MAR00296
   9-eicosenoic acid [extracellular] => 9-eicosenoic acid [cytosol]
   Genes: SLC27A6 or FABP3 or SLC27A1 or CD36 or SLC27A3 or FABP2 or FABP1 or FABP7 or FABP5 or SLC27A4 or FABP6 or FABP4 or FABP12 or FABP9 Closed in the default model.

1510. MAR00299
   9-eicosenoic acid [cytosol] + ATP [cytosol] + H2O [cytosol] => 9-eicosenoic acid [extracellular] + ADP [cytosol] + H+ [cytosol] + Pi [cytosol]
   Genes: ABCA1

1511. MAR00244
   9-heptadecylenic acid [extracellular] => 9-heptadecylenic acid [cytosol]
   Genes: SLC27A6 or FABP3 or SLC27A1 or CD36 or SLC27A3 or FABP2 or FABP1 or FABP7 or FABP5 or SLC27A4 or FABP6 or FABP4 or FABP12 or FABP9 Closed in the default model.

1512. MAR00247
   9-heptadecylenic acid [cytosol] + ATP [cytosol] + H2O [cytosol] => 9-heptadecylenic acid [extracellular] + ADP [cytosol] + H+ [cytosol] + Pi [cytosol]
   Genes: ABCA1 Closed in the default model.

1513. MAR00412
   adrenic acid [extracellular] => adrenic acid [cytosol]
   Genes: SLC27A6 or FABP3 or SLC27A1 or CD36 or SLC27A3 or FABP2 or FABP1 or FABP7 or FABP5 or SLC27A4 or FABP6 or FABP4 or FABP12 or FABP9 Closed in the default model.

1514. MAR00415
   adrenic acid [cytosol] + ATP [cytosol] + H2O [cytosol] => ADP [cytosol] + adrenic acid [extracellular] + H+ [cytosol] + Pi [cytosol]
   Genes: ABCA1

1515. MAR08944, EC 6.2.1.-
   adrenic acid [extracellular] + Na+ [extracellular] => adrenic acid [cytosol] + Na+ [cytosol]
   Genes: SLC27A6 or SLC27A1 or SLC27A3 or SLC27A4
   MetaNetX MNXR99457 Closed in the default model.

1516. MAR00312
   behenic acid [extracellular] => behenic acid [cytosol]
   Genes: SLC27A6 or FABP3 or SLC27A1 or CD36 or SLC27A3 or FABP2 or FABP1 or FABP7 or FABP5 or SLC27A4 or FABP6 or FABP4 or FABP12 or FABP9

1517. MAR00317
   ATP [cytosol] + behenic acid [cytosol] + H2O [cytosol] => ADP [cytosol] + behenic acid [extracellular] + H+ [cytosol] + Pi [cytosol]
   Genes: ABCA1 Closed in the default model.

1518. MAR00340
   cerotic acid [extracellular] => cerotic acid [cytosol]
   Genes: SLC27A6 or FABP3 or SLC27A1 or CD36 or SLC27A3 or FABP2 or FABP1 or FABP7 or FABP5 or SLC27A4 or FABP6 or FABP4 or FABP12 or FABP9

1519. MAR00343
   ATP [cytosol] + cerotic acid [cytosol] + H2O [cytosol] => ADP [cytosol] + cerotic acid [extracellular] + H+ [cytosol] + Pi [cytosol]
   Genes: ABCA1 Closed in the default model.

1520. MAR00322
   cis-cetoleic acid [extracellular] => cis-cetoleic acid [cytosol]
   Genes: SLC27A6 or FABP3 or SLC27A1 or CD36 or SLC27A3 or FABP2 or FABP1 or FABP7 or FABP5 or SLC27A4 or FABP6 or FABP4 or FABP12 or FABP9 Closed in the default model.

1521. MAR00325
   ATP [cytosol] + cis-cetoleic acid [cytosol] + H2O [cytosol] => ADP [cytosol] + cis-cetoleic acid [extracellular] + H+ [cytosol] + Pi [cytosol]
   Genes: ABCA1

1522. MAR00318
   cis-erucic acid [extracellular] => cis-erucic acid [cytosol]
   Genes: SLC27A6 or FABP3 or SLC27A1 or CD36 or SLC27A3 or FABP2 or FABP1 or FABP7 or FABP5 or SLC27A4 or FABP6 or FABP4 or FABP12 or FABP9

1523. MAR00321
   ATP [cytosol] + cis-erucic acid [cytosol] + H2O [cytosol] => ADP [cytosol] + cis-erucic acid [extracellular] + H+ [cytosol] + Pi [cytosol]
   Genes: ABCA1 Closed in the default model.

1524. MAR00292
   cis-gondoic acid [extracellular] => cis-gondoic acid [cytosol]
   Genes: SLC27A6 or FABP3 or SLC27A1 or CD36 or SLC27A3 or FABP2 or FABP1 or FABP7 or FABP5 or SLC27A4 or FABP6 or FABP4 or FABP12 or FABP9 Closed in the default model.

1525. MAR00295
   ATP [cytosol] + cis-gondoic acid [cytosol] + H2O [cytosol] => ADP [cytosol] + cis-gondoic acid [extracellular] + H+ [cytosol] + Pi [cytosol]
   Genes: ABCA1

1526. Transport of 11-Cis-Eicosenoate, Active
   ATP [cytosol] + cis-gondoic acid [extracellular] + H2O [cytosol] => ADP [cytosol] + cis-gondoic acid [cytosol] + H+ [cytosol] + Pi [cytosol]
   Genes: SLC27A5 or SLC27A6 or SLC27A1 or SLC27A2 or SLC27A3 or SLC27A4
   Evidence: PMID 16868315, 17901542, 16357361, 17495600 Closed in the default model.

1527. MAR00258
   cis-vaccenic acid [extracellular] => cis-vaccenic acid [cytosol]
   Genes: SLC27A6 or FABP3 or SLC27A1 or CD36 or SLC27A3 or FABP2 or FABP1 or FABP7 or FABP5 or SLC27A4 or FABP6 or FABP4 or FABP12 or FABP9 Closed in the default model.

1528. MAR00261
   ATP [cytosol] + cis-vaccenic acid [cytosol] + H2O [cytosol] => ADP [cytosol] + cis-vaccenic acid [extracellular] + H+ [cytosol] + Pi [cytosol]
   Genes: ABCA1

1529. MAR00376
   DHA [extracellular] => DHA [cytosol]
   Genes: SLC27A6 or FABP3 or SLC27A1 or CD36 or SLC27A3 or FABP2 or FABP1 or FABP7 or FABP5 or SLC27A4 or FABP6 or FABP4 or FABP12 or FABP9 Closed in the default model.

1530. MAR00379
   ATP [cytosol] + DHA [cytosol] + H2O [cytosol] => ADP [cytosol] + DHA [extracellular] + H+ [cytosol] + Pi [cytosol]
   Genes: ABCA1

1531. MAR08945, EC 6.2.1.-
   DHA [extracellular] + Na+ [extracellular] => DHA [cytosol] + Na+ [cytosol]
   Genes: SLC27A6 or SLC27A1 or SLC27A3 or SLC27A4
   MetaNetX MNXR99458 Closed in the default model.

1532. MAR00364
   DPA [extracellular] => DPA [cytosol]
   Genes: SLC27A6 or FABP3 or SLC27A1 or CD36 or SLC27A3 or FABP2 or FABP1 or FABP7 or FABP5 or SLC27A4 or FABP6 or FABP4 or FABP12 or FABP9

1533. MAR00367
   ATP [cytosol] + DPA [cytosol] + H2O [cytosol] => ADP [cytosol] + DPA [extracellular] + H+ [cytosol] + Pi [cytosol]
   Genes: ABCA1 Closed in the default model.

1534. MAR00282
   eicosanoate [extracellular] => eicosanoate [cytosol]
   Genes: SLC27A6 or FABP3 or SLC27A1 or CD36 or SLC27A3 or FABP2 or FABP1 or FABP7 or FABP5 or SLC27A4 or FABP6 or FABP4 or FABP12 or FABP9 Closed in the default model.

1535. MAR00287
   ATP [cytosol] + eicosanoate [cytosol] + H2O [cytosol] => ADP [cytosol] + eicosanoate [extracellular] + H+ [cytosol] + Pi [cytosol]
   Genes: ABCA1 Closed in the default model.

1536. MAR08942, EC 6.2.1.-
   eicosanoate [extracellular] + Na+ [extracellular] => eicosanoate [cytosol] + Na+ [cytosol]
   Genes: SLC27A6 or SLC27A1 or SLC27A3 or SLC27A4
   MetaNetX MNXR99455 Closed in the default model.

1537. Uptake of Arachidate
   ATP [cytosol] + CoA [cytosol] + eicosanoate [extracellular] => AMP [cytosol] + eicosanoyl-CoA [cytosol] + PPi [cytosol]
   Evidence: PMID 10518211, 20086080, 12856180, 26635907
   Rhea 46209, 46208; MetaNetX MNXR95919

1538. Fatty Acid Intracellular Transport
   eicosanoyl-CoA [cytosol] => eicosanoyl-CoA [peroxisome]
   MetaNetX MNXR95914 Closed in the default model.

1539. MAR00266
   elaidate [extracellular] => elaidate [cytosol]
   Genes: SLC27A6 or FABP3 or SLC27A1 or CD36 or SLC27A3 or FABP2 or FABP1 or FABP7 or FABP5 or SLC27A4 or FABP6 or FABP4 or FABP12 or FABP9
   Evidence: PMID 12856180, 12883891, 11023036, 1554704, 18021224, 4553030, 793184, 8725559, 8781017, 12739169
   MetaNetX MNXR97915 Closed in the default model.

1540. MAR00269
   ATP [cytosol] + elaidate [cytosol] + H2O [cytosol] => ADP [cytosol] + elaidate [extracellular] + H+ [cytosol] + Pi [cytosol]
   Genes: ABCA1
   Evidence: PMID 16858612
   MetaNetX MNXR105491

1541. MAR00360
   EPA [extracellular] => EPA [cytosol]
   Genes: SLC27A6 or FABP3 or SLC27A1 or CD36 or SLC27A3 or FABP2 or FABP1 or FABP7 or FABP5 or SLC27A4 or FABP6 or FABP4 or FABP12 or FABP9

1542. MAR00363
   ATP [cytosol] + EPA [cytosol] + H2O [cytosol] => ADP [cytosol] + EPA [extracellular] + H+ [cytosol] + Pi [cytosol]
   Genes: ABCA1 Closed in the default model.

1543. MAR02575
   EPA [cytosol] <=> EPA [peroxisome]

1544. MAR02564
   EPA [cytosol] <=> EPA [nucleus]

1545. MAR02585, EC 1.14.99.1
   EPA + H+ + NADPH + O2 => (18R)-HEPE + H2O + NADP+  (cytosol)
   Genes: PTGS2 or PTGS1

1546. Transport (ATP-Dependent) into Extracellular Space, EC 3.6.3.44
   (18R)-HEPE [cytosol] + ATP [cytosol] + H2O [cytosol] => ADP [cytosol] + H+ [cytosol] + Pi [cytosol] + (18R)-HEPE [extracellular]
   Genes: ABCC1 or ABCC4
   Evidence: PMID 18353444, 23945567

1547. MAR02569
   EPA [cytosol] <=> EPA [endoplasmic reticulum]

1548. MAR00308
   henicosanoic acid [extracellular] => henicosanoic acid [cytosol]
   Genes: SLC27A6 or FABP3 or SLC27A1 or CD36 or SLC27A3 or FABP2 or FABP1 or FABP7 or FABP5 or SLC27A4 or FABP6 or FABP4 or FABP12 or FABP9

1549. MAR00311
   ATP [cytosol] + H2O [cytosol] + henicosanoic acid [cytosol] => ADP [cytosol] + H+ [cytosol] + henicosanoic acid [extracellular] + Pi [cytosol]
   Genes: ABCA1 Closed in the default model.

1550. MAR00187
   lauric acid [extracellular] => lauric acid [cytosol]
   Genes: SLC27A6 or FABP3 or SLC27A1 or CD36 or SLC27A3 or FABP2 or FABP1 or FABP7 or FABP5 or SLC27A4 or FABP6 or FABP4 or FABP12 or FABP9
   Evidence: PMID 12856180, 12883891, 11023036, 1554704, 18021224, 4553030, 793184, 8725559, 8781017, 12739169
   MetaNetX MNXR97211 Closed in the default model.

1551. MAR00190
   ATP [cytosol] + H2O [cytosol] + lauric acid [cytosol] => ADP [cytosol] + H+ [cytosol] + lauric acid [extracellular] + Pi [cytosol]
   Genes: CA12 or CA2 or CA9 or CA14 or CA6 or CA1 or NAE1 or CA3 or ABCA1 or AP1G1 or CA4 or CA7 or CA5B or CA5A or CA8 or CA13
   Evidence: PMID 16858612
   MetaNetX MNXR105499

1552. MAR00330
   lignocerate [extracellular] => lignocerate [cytosol]
   Genes: SLC27A6 or FABP3 or SLC27A1 or CD36 or SLC27A3 or FABP2 or FABP1 or FABP7 or FABP5 or SLC27A4 or FABP6 or FABP4 or FABP12 or FABP9
   Evidence: PMID 12856180, 12883891, 11023036, 1554704, 18021224, 4553030, 793184, 8725559, 8781017, 12739169
   MetaNetX MNXR101065 Closed in the default model.

1553. MAR00335
   ATP [cytosol] + H2O [cytosol] + lignocerate [cytosol] => ADP [cytosol] + H+ [cytosol] + lignocerate [extracellular] + Pi [cytosol]
   Genes: ABCA1
   Evidence: PMID 16858612
   MetaNetX MNXR105494

1554. MAR08946, EC 6.2.1.-
   lignocerate [extracellular] + Na+ [extracellular] => lignocerate [cytosol] + Na+ [cytosol]
   Genes: SLC27A6 or SLC27A1 or SLC27A3 or SLC27A4
   MetaNetX MNXR99459 Closed in the default model.

1555. Lignocerate Transport by FATP
   ATP [cytosol] + CoA [cytosol] + lignocerate [extracellular] => AMP [cytosol] + PPi [cytosol] + tetracosanoyl-CoA [cytosol]
   Genes: SLC27A1 or SLC27A2 Closed in the default model.

1556. MAR03019
   tetracosanoyl-CoA [cytosol] => tetracosanoyl-CoA [peroxisome]
   Genes: ABCD1 Closed in the default model.

1557. Transport of Lignocericyl Coenzyme A from Cytosol to Peroxisome.
   ATP [cytosol] + H2O [cytosol] + tetracosanoyl-CoA [cytosol] => ADP [cytosol] + H+ [cytosol] + Pi [cytosol] + tetracosanoyl-CoA [peroxisome]
   Genes: ABCD1 and ABCD2
   Evidence: PMID 17039367, 11248239, 18854420
   MetaNetX MNXR101061 Closed in the default model.

1558. MAR00396
   linoleate [extracellular] => linoleate [cytosol]
   Genes: SLC27A6 or FABP3 or SLC27A1 or CD36 or SLC27A3 or FABP2 or FABP1 or FABP7 or FABP5 or SLC27A4 or FABP6 or FABP4 or FABP12 or FABP9
   Evidence: PMID 12883891, 12856180, 11023036, 1554704, 18021224, 4553030, 793184, 8725559, 8781017, 12739169
   MetaNetX MNXR101107

1559. MAR00399
   ATP [cytosol] + H2O [cytosol] + linoleate [cytosol] => ADP [cytosol] + H+ [cytosol] + linoleate [extracellular] + Pi [cytosol]
   Genes: ABCA1
   Evidence: PMID 16858612
   MetaNetX MNXR105490 Closed in the default model.

1560. Uptake of Linoleic Acid
   ATP [cytosol] + CoA [cytosol] + linoleate [extracellular] => AMP [cytosol] + linoleoyl-CoA [cytosol] + PPi [cytosol]
   Genes: SLC27A4
   Evidence: PMID 10518211, 20086080, 12856180, 26635907
   MetaNetX MNXR101075 Closed in the default model.

1561. MAR03013
   ATP [cytosol] + H2O [cytosol] + linoleoyl-CoA [cytosol] => ADP [cytosol] + H+ [cytosol] + linoleoyl-CoA [peroxisome] + Pi [cytosol]
   Genes: IDH3G or PDZD4 or ABCD1 or SLC6A8 or PNCK or DUSP9 or SSR4 or SRPK3 or BCAP31 or PLXNB3 or L1CAM
   Evidence: PMID 18619829
   MetaNetX MNXR106314

1562. Transport Reaction, EC 2.3.1.15
   linoleoyl-CoA [cytosol] <=> linoleoyl-CoA [endoplasmic reticulum]
   Evidence: PMID 17466261
   MetaNetX MNXR105455

1563. MAR00236
   margaric acid [extracellular] => margaric acid [cytosol]
   Genes: SLC27A6 or FABP3 or SLC27A1 or CD36 or SLC27A3 or FABP2 or FABP1 or FABP7 or FABP5 or SLC27A4 or FABP6 or FABP4 or FABP12 or FABP9